cyclopropane fatty acid (CFA) biosynthesis in Brevundimonas naejangsanensis
Subsystem of Brevundimonas-naejangsanensis (paromita98/RECONSTRUCTION-OF-GENOME-SCALE-METABOLIC-MODEL), a genome-scale metabolic model of Brevundimonas naejangsanensis. It holds 5 reactions.

reaction | equation | compartment | EC | gene rule | PMID
rxn06373_c0: S-Adenosyl-L-methionine:unsaturated-phospholipid methyltransferase (cyclizing) | S-Adenosyl-L-methionine + Phospholipid olefinic fatty acid → H+ + S-Adenosyl-homocysteine + Phospholipid cyclopropane fatty acid | cytosol | 2.1.1.79 | - | -
rxn08206_c0: cyclopropane fatty acid synthase (Phosphatidylethanolamine, n-C16:0) | 2 S-Adenosyl-L-methionine + phosphatidylethanolamine dihexadec-9enoyl → 3 H+ + 2 S-Adenosyl-homocysteine + cyclopropane phosphatidylethanolamine dihexadec-9,10-cyclo-anoyl | cytosol | 2.1.1.79 | - | -
rxn08207_c0: cyclopropane fatty acid synthase (Phosphatidylglycerol, n-C16:0) | 2 S-Adenosyl-L-methionine + Phosphatidylglycerol dihexadec-9-enoyl → 2 H+ + 2 S-Adenosyl-homocysteine + cyclopropane phosphatidylglycerol dihexadec-9,10-cyclo-anoyl | cytosol | 2.1.1.79 | - | -
rxn08208_c0: cyclopropane fatty acid synthase (Phosphatidylethanolamine, n-C18:0) | 2 S-Adenosyl-L-methionine + phosphatidylethanolamine dioctadec-11-enoyl → 3 H+ + 2 S-Adenosyl-homocysteine + cyclopropane phosphatidylethanolamine dioctadec-11,12-cyclo-anoyl | cytosol | 2.1.1.79 | - | -
rxn08209_c0: cyclopropane fatty acid synthase (Phosphatidylglycerol, n-C18:0) | 2 S-Adenosyl-L-methionine + Phosphatidylglycerol dioctadec-11-enoyl → 2 H+ + 2 S-Adenosyl-homocysteine + cyclopropane phosphatidylglycerol dioctadec-11,12-cyclo-anoyl | cytosol | 2.1.1.79 | - | -